One subsystem of 23_shewanella_colwelliana_gca_001735525 (hariszaf/metabolic_toy_model), a genome-scale metabolic model of an organism or community that the file does not name: 11 reactions and 10 genes.
The model file names no subsystems; reactions are grouped by the subsystem or pathway that their identifiers have in BiGG, VMH, KEGG or MetaCyc, so a group may be only a fragment of its pathway.

1. (S)-malate:NAD+ oxidoreductase, EC 1.1.1.299, 1.1.1.37
   NAD + L-Malate <=> NADH + Oxaloacetate + H+  (cytosol)
   Genes: ENSB:BJQk_2ybkHkYrjV

2. acetyl-CoA:oxaloacetate C-acetyltransferase (thioester-hydrolysing), EC 2.3.3.1, 2.3.3.16, 2.3.3.3
   H2O + Acetyl-CoA + Oxaloacetate => CoA + H+ + Citrate  (cytosol)
   Genes: ENSB:awInJ3SLc9Gormr

3. citrate hydro-lyase (cis-aconitate-forming), EC 4.2.1.3, 4.2.1.4
   Citrate <=> H2O + cis-Aconitate  (cytosol)
   Genes: ENSB:ntwrldg1SZSqm58

4. isocitrate hydro-lyase (cis-aconitate-forming), EC 4.2.1.3
   Isocitrate <=> H2O + cis-Aconitate  (cytosol)
   Genes: ENSB:ntwrldg1SZSqm58

5. Succinate:CoA ligase (ADP-forming), EC 6.2.1.5
   ATP + CoA + Succinate => ADP + Phosphate + Succinyl-CoA  (cytosol)
   Genes: ENSB:wW3l7G-BZeaGVUn and ENSB:Wos5mXaDZyp9l4O

6. succinyl-CoA:enzyme N6-(dihydrolipoyl)lysine S-succinyltransferase, EC 2.3.1.61
   Succinyl-CoA + Dihydrolipoamide <=> CoA + S-Succinyldihydrolipoamide  (cytosol)
   Genes: ENSB:bYburKOQBP6DDA1

7. 3-Carboxy-1-hydroxypropyl-ThPP:lipoamde, EC 1.2.4.2
   Lipoamide + 3-Carboxy-1-hydroxypropyl-ThPP <=> TPP + S-Succinyldihydrolipoamide  (cytosol)
   Genes: ENSB:Pv8yOCYov91OIlH

8. 2-Oxoglutarate:Thiamin diphosphate 2-oxidoreductase(decarboxylating, EC 1.2.4.2
   2-Oxoglutarate + TPP + H+ => CO2 + 3-Carboxy-1-hydroxypropyl-ThPP  (cytosol)
   Genes: ENSB:Pv8yOCYov91OIlH

9. (S)-malate hydro-lyase (fumarate-forming), EC 4.2.1.2
   L-Malate <=> H2O + Fumarate  (cytosol)
   Genes: ENSB:x9Po_3JgipXI1yE or ENSB:Eah_hyhXxjkybOE

10. Isocitrate:NADP+ oxidoreductase (decarboxylating), EC 1.1.1.42
   NADP + Isocitrate <=> NADPH + H+ + Oxalosuccinate  (cytosol)
   Genes: ENSB:5xXYdhCcWt_hWB7

11. oxalosuccinate carboxy-lyase (2-oxoglutarate-forming), EC 1.1.1.42, 4.1.1.-
   H+ + Oxalosuccinate => CO2 + 2-Oxoglutarate  (cytosol)
   Genes: ENSB:5xXYdhCcWt_hWB7

Subsystem: Citrate cycle (TCA cycle)